One subsystem of 1262741.0 (lanl/friendlyNets), a genome-scale metabolic model of Bacteroides sp. CAG:530: 6 reactions and 1 gene.
The model file names no subsystems; reactions are grouped by the subsystem or pathway that their identifiers have in BiGG, VMH, KEGG or MetaCyc, so a group may be only a fragment of its pathway.

- BIOT + ATP -> PPi + Biotinyl-5-AMP in the cytosol. Biotin:CoA ligase (AMP-forming) (EC 6.2.1.11, 6.3.4.10, 6.3.4.11), encoded by CDA76498.1.
- Biotinyl-5-AMP + Apo-[carboxylase] <-> AMP + H+ + Holo-[carboxylase] in the cytosol. Biotinyl-5'-AMP:apo-[carboxylase] ligase (AMP-forming) (EC 6.3.4.10, 6.3.4.11, 6.3.4.15), encoded by CDA76498.1.
- H2O + O-[S-(6-methoxycarbonylhexanoyl)pantetheine-4'-phosphoryl]-L-serine(1-) residue -> Methanol + 7-Hydroxy-7-oxoheptanoyl-[acyl-carrier protein] in the cytosol. pimelyl-[acyl-carrier protein] methyl ester hydrolase (EC 3.1.1.85), no gene assigned.
- L-Alanine + H+ + 7-Hydroxy-7-oxoheptanoyl-[acyl-carrier protein] -> CO2 + 8-Amino-7-oxononanoate + ACP in the cytosol. RXN-11484 (EC 2.3.1.47), no gene assigned.
- 8-Amino-7-oxononanoate + S-Adenosyl-L-methionine -> 7-8-Diaminononanoate + S-Adenosyl-4-methylthio-2-oxobutanoate in the cytosol. S-Adenosyl-L-methionine:8-amino-7-oxononanoate aminotransferase (EC 2.6.1.62), no gene assigned.
- ATP + CO2 + 7-8-Diaminononanoate -> ADP + Phosphate + 3 H+ + Dethiobiotin in the cytosol. 7,8-Diaminononanoate:carbon-dioxide cyclo-ligase (EC 6.3.3.3), no gene assigned.

Subsystem: Biotin metabolism